138677.3 (emmamglass/PATHGENN): Toluene degradation
Organism: Chlamydia pneumoniae J138
5 reactions and 2 genes.
The model file names no subsystems; reactions are grouped by the subsystem or pathway that their identifiers have in BiGG, VMH, KEGG or MetaCyc, so a group may be only a fragment of its pathway.
Gene identifiers with a prefix, such as dih:G7047_13310, appear to be sequence matches in KEGG and can belong to other species.

1. toluene, ferredoxin:oxygen oxidoreductase (rxn11959_c), EC 1.14.13.-, 1.14.15.-
   Phenylcarbinol + Oxidizedferredoxin + H2O <-> Toluol + Reducedferredoxin + O2 + 2 H+  (cytosol)
   Genes: dih:G7047_13310

2. Toluene,Nadph:Oxogen Oxidoreductase (3-Hydroxylating) (rxn02541_c), EC 1.14.13.-
   NADPH + O2 + H+ + Toluol -> m-Cresol + H2O + NADP  (cytosol)
   Genes: dih:G7047_13310

3. Toluene,NADPH:oxogen oxidoreductase (2-hydroxylating) (rxn02540_c), EC 1.14.13.7
   NADPH + O2 + H+ + Toluol -> o-Cresol + H2O + NADP  (cytosol)
   Genes: acc:BDGL_000470

4. o-Cresol,NADPH:oxogen oxidoreductase (2-hydroxylating) (rxn02577_c), EC 1.14.13.7
   NADPH + O2 + H+ + o-Cresol -> 3-Methylcatechol + H2O + NADP  (cytosol)
   Genes: acc:BDGL_000470

5. 4-hydroxybenzaldehyde:NAD+ oxidoreductase (rxn00957_c), EC 1.2.1.28, 1.2.1.64
   p-Hydroxybenzaldehyde + H2O + NAD -> NADH + 2 H+ + 4-Hydroxybenzoate  (cytosol)

Genes: dih:G7047_13310, acc:BDGL_000470